SRR9206155.asm1 (Gibbons-Lab/2021_microbiome_course_data): Lipids
Organism: an organism or community that the file does not name
4 reactions and 6 genes.
The model file names no subsystems; reactions are grouped by the subsystem or pathway that their identifiers have in BiGG, VMH, KEGG or MetaCyc, so a group may be only a fragment of its pathway.

- Decanoyl CoA + NAD+ <=> Trans-Dec-2-enoyl-CoA + H+ + NADH in the cytosol. Acyl CoA dehydrogenase  decanoyl CoA (EC 1.3.99.3), encoded by k141_73_3.
- Dodecanoyl CoA n C120CoA + NAD+ <=> H+ + NADH + Trans Dodec 2 enoyl CoA in the cytosol. Acyl CoA dehydrogenase  dodecanoyl CoA, encoded by k141_73_3.
- NAD+ + Palmitoyl-CoA (n-C16:0CoA) <=> H+ + Trans-Hexadec-2-enoyl-CoA + NADH in the cytosol. Acyl-CoA dehydrogenase (hexadecanoyl-CoA), encoded by k141_73_3.
- Acetyl-CoA + 17 H+ + 6 Malonyl CoA + 12 NADPH => 6 CO2 + 7 CoA + 5 H2O + 12 NADP+ + Tetradecanoate (n-C14:0) in the cytosol. B-ketoacyl synthetase (n-C14:0) (EC 2.3.1.41), encoded by (k141_131_60 and k141_27_101 and k141_44_441 and k141_57_118) or (k141_112_133 and k141_131_60 and k141_27_101 and k141_44_441 and k141_57_118).

Genes: k141_73_3, k141_131_60, k141_27_101, k141_44_441, k141_57_118, k141_112_133